# Metabolic pathways - Calycomorphotria hydatis (part 2 of 6)
KEGG pathway chya01100
Organism: Calycomorphotria hydatis (Prokaryotes > Bacteria > Planctomycetota > Calycomorphotria)
The steps and any description are KEGG's general ones. This genome's genes are matched to them by orthology.

## Ornithine biosynthesis, glutamate => ornithine (module M00028, complete in this genome)
3) N-Acetyl-L-glutamate 5-phosphate <=> N-Acetyl-L-glutamate 5-semialdehyde. N-Acetyl-L-glutamate 5-semialdehyde + Orthophosphate + NADP+ <=> N-Acetyl-L-glutamate 5-phosphate + NADPH + H+ (R03443, EC 1.2.1.38). Catalysed by N-acetyl-gamma-glutamyl-phosphate reductase: argC (V22_35090).
4) N-Acetyl-L-glutamate 5-semialdehyde <=> N-Acetylornithine. N-Acetylornithine + 2-Oxoglutarate <=> N-Acetyl-L-glutamate 5-semialdehyde + L-Glutamate (R02283, EC 2.6.1.11). Catalysed by acetylornithine/N-succinyldiaminopimelate aminotransferase: argD (V22_17720).
5) N-Acetylornithine <=> L-Ornithine. N-Acetylornithine + H2O <=> Acetate + L-Ornithine (R00669, EC 3.5.1.16). Catalysed by acetylornithine deacetylase: argE (V22_06320). Alternatively: N-Acetylornithine + L-Glutamate <=> L-Ornithine + N-Acetyl-L-glutamate (R02282, EC 2.3.1.35). Catalysed by glutamate N-acetyltransferase / amino-acid N-acetyltransferase: argJ.

## Lycopene biosynthesis, geranylgeranyl-PP => lycopene (module M00097, complete in this genome)
1) Geranylgeranyl diphosphate <=> Prephytoene diphosphate. 2 Geranylgeranyl diphosphate <=> Diphosphate + Prephytoene diphosphate (R02065, EC 2.5.1.32). Catalysed by 15-cis-phytoene synthase: crtB_1 (V22_34170).
2) Prephytoene diphosphate <=> 15-cis-Phytoene. Prephytoene diphosphate <=> Diphosphate + 15-cis-Phytoene (R04218, EC 2.5.1.32). Catalysed by 15-cis-phytoene synthase: crtB_1.
3) 15-cis-Phytoene <=> 15,9'-dicis-Phytofluene. Reaction R09653. No gene is listed for this step.
4) 15,9'-dicis-Phytofluene <=> 9,15,9'-tricis-zeta-Carotene. Reaction R09654. No gene is listed for this step.
5) 9,15,9'-tricis-zeta-Carotene <=> 9,9'-dicis-zeta-Carotene. Reaction R09655. No gene is listed for this step.
6) 9,9'-dicis-zeta-Carotene <=> 7,9,9'-tricis-Neurosporene. Reaction R09656. No gene is listed for this step.
7) 7,9,9'-tricis-Neurosporene <=> 7,9,7',9'-tetracis-Lycopene. Reaction R09658. No gene is listed for this step.
8) 7,9,7',9'-tetracis-Lycopene <=> Lycopene. Reaction R07512. No gene is listed for this step.
9) From the product of step 2: 15-cis-Phytoene <=> all-trans-Phytofluene. 15-cis-Phytoene + Acceptor <=> all-trans-Phytofluene + Reduced acceptor (R09692, EC 1.3.99.28, 1.3.99.29, 1.3.99.31). Catalysed by phytoene desaturase: carC (V22_09330).
10) all-trans-Phytofluene <=> all-trans-zeta-Carotene. all-trans-Phytofluene + Acceptor <=> all-trans-zeta-Carotene + Reduced acceptor (R04787, EC 1.3.99.28, 1.3.99.29, 1.3.99.31). Catalysed by phytoene desaturase: carC.
11) all-trans-zeta-Carotene <=> all-trans-Neurosporene. all-trans-zeta-Carotene + Reduced acceptor + Oxygen <=> all-trans-Neurosporene + 2 H2O + Acceptor (R04798, EC 1.3.99.26, 1.3.99.28, 1.3.99.31). Catalysed by phytoene desaturase: carC.
12) all-trans-Neurosporene <=> Lycopene. all-trans-Neurosporene + Reduced acceptor + Oxygen <=> Lycopene + Acceptor + 2 H2O (R04800, EC 1.3.99.26, 1.3.99.31). Catalysed by phytoene desaturase: carC.

## Ornithine-ammonia cycle (module M00978, complete in this genome)
1) Ammonia <=> L-Glutamine. ATP + L-Glutamate + Ammonia <=> ADP + Orthophosphate + L-Glutamine (R00253, EC 6.3.1.2). Catalysed by glutamine synthetase: glnII (V22_05360), glnA_1 (V22_11160), glnA_2 (V22_33490).
2) L-Glutamine <=> Carbamoyl phosphate. 2 ATP + L-Glutamine + HCO3- + H2O <=> 2 ADP + Orthophosphate + L-Glutamate + Carbamoyl phosphate (R00575, EC 6.3.5.5). Catalysed by carbamoyl-phosphate synthase large subunit: carB_1 (V22_07260); carbamoyl-phosphate synthase small subunit: carA (V22_34850).
3) Carbamoyl phosphate <=> L-Citrulline. Carbamoyl phosphate + L-Ornithine <=> Orthophosphate + L-Citrulline (R01398, EC 2.1.3.3). Catalysed by ornithine carbamoyltransferase: argF (V22_17730).
4) L-Citrulline <=> N-(L-Arginino)succinate. ATP + L-Citrulline + L-Aspartate <=> AMP + Diphosphate + N-(L-Arginino)succinate (R01954, EC 6.3.4.5). Catalysed by argininosuccinate synthase: argG (V22_33010).
5) N-(L-Arginino)succinate <=> L-Arginine. N-(L-Arginino)succinate <=> Fumarate + L-Arginine (R01086, EC 4.3.2.1). Catalysed by argininosuccinate lyase: V22_07440.
6) L-Arginine <=> CO2 + Ammonia. L-Arginine + 2 H2O <=> L-Ornithine + CO2 + 2 Ammonia (R13308, EC 3.5.3.27). Catalysed by arginine dihydrolase: V22_19060.

## Guanine ribonucleotide biosynthesis, IMP => GDP,GTP (module M00050, complete in this genome)
1) IMP <=> Xanthosine 5'-phosphate. IMP + NAD+ + H2O <=> Xanthosine 5'-phosphate + NADH + H+ (R01130, EC 1.1.1.205). Catalysed by IMP dehydrogenase: guaB_1 (V22_04900).
2) Xanthosine 5'-phosphate <=> GMP. ATP + Xanthosine 5'-phosphate + Ammonia <=> AMP + Diphosphate + GMP (R01230, EC 6.3.5.2). Catalysed by GMP synthase (glutamine-hydrolysing): guaA (V22_20650). Alternatively: ATP + Xanthosine 5'-phosphate + L-Glutamine + H2O <=> AMP + Diphosphate + GMP + L-Glutamate (R01231, EC 6.3.5.2). Catalysed by GMP synthase (glutamine-hydrolysing): guaA.
3) GMP <=> GDP. ATP + GMP <=> ADP + GDP (R00332, EC 2.7.4.8). Catalysed by guanylate kinase: gmk (V22_32200).
4) GDP <=> GTP. ATP + GDP <=> ADP + GTP (R00330, EC 2.7.4.6). Catalysed by nucleoside-diphosphate kinase: ndk.

## Pyrimidine ribonucleotide biosynthesis, UMP => UDP/UTP,CDP/CTP (module M00052, complete in this genome)
1) UMP <=> UDP. ATP + UMP <=> ADP + UDP (R00158, EC 2.7.4.22). Catalysed by uridylate kinase: pyrH (V22_04370).
2) UDP <=> UTP. ATP + UDP <=> ADP + UTP (R00156, EC 2.7.4.6). Catalysed by nucleoside-diphosphate kinase: ndk.
3) UTP <=> CTP. ATP + UTP + Ammonia <=> ADP + Orthophosphate + CTP (R00571, EC 6.3.4.2). Catalysed by CTP synthase: pyrG (V22_11230). Alternatively: ATP + UTP + L-Glutamine + H2O <=> ADP + Orthophosphate + CTP + L-Glutamate (R00573, EC 6.3.4.2). Catalysed by CTP synthase: pyrG.
4) CTP <=> CDP. ATP + CDP <=> ADP + CTP (R00570, EC 2.7.4.6). Catalysed by nucleoside-diphosphate kinase: ndk.

## Pentose phosphate pathway, oxidative phase, glucose-6P => ribulose-5P (module M00006, complete in this genome)
1) beta-D-Glucose 6-phosphate <=> D-Glucono-1,5-lactone 6-phosphate. beta-D-Glucose 6-phosphate + NADP+ <=> D-Glucono-1,5-lactone 6-phosphate + NADPH + H+ (R02736, EC 1.1.1.363, 1.1.1.49). Catalysed by glucose-6-phosphate 1-dehydrogenase: zwf (V22_05630). Alternatively: beta-D-Glucose 6-phosphate + NAD+ <=> D-Glucono-1,5-lactone 6-phosphate + NADH + H+ (R10907, EC 1.1.1.363). Catalysed by glucose-6-phosphate 1-dehydrogenase: zwf.
2) D-Glucono-1,5-lactone 6-phosphate <=> 6-Phospho-D-gluconate. D-Glucono-1,5-lactone 6-phosphate + H2O <=> 6-Phospho-D-gluconate (R02035, EC 3.1.1.31). Catalysed by 6-phosphogluconolactonase: pgl_2 (V22_40300).
3) 6-Phospho-D-gluconate <=> D-Ribulose 5-phosphate. 6-Phospho-D-gluconate + NADP+ <=> D-Ribulose 5-phosphate + CO2 + NADPH + H+ (R01528, EC 1.1.1.44). Catalysed by 6-phosphogluconate dehydrogenase: gndA (V22_34710). Alternatively: 6-Phospho-D-gluconate + NAD+ <=> D-Ribulose 5-phosphate + CO2 + NADH + H+ (R10221, EC 1.1.1.343). Catalysed by 6-phosphogluconate dehydrogenase: gndA.

## NAD biosynthesis, aspartate => quinolinate => NAD (module M00115, complete in this genome)
1) L-Aspartate <=> Iminoaspartate. L-Aspartate + Oxygen <=> Iminoaspartate + Hydrogen peroxide (R00481, EC 1.4.3.16). Catalysed by L-aspartate oxidase: nadB (V22_06260).
2) Iminoaspartate <=> Quinolinate. Quinolinate + 2 H2O + Orthophosphate <=> Iminoaspartate + Glycerone phosphate (R04292, EC 2.5.1.72). Catalysed by quinolinate synthase: nadA (V22_13450).
3) Quinolinate <=> Nicotinate D-ribonucleotide. Nicotinate D-ribonucleotide + Diphosphate + CO2 <=> Quinolinate + 5-Phospho-alpha-D-ribose 1-diphosphate (R03348, EC 2.4.2.19). Catalysed by nicotinate-nucleotide pyrophosphorylase (carboxylating): nadC (V22_02490).
4) Nicotinate D-ribonucleotide <=> Deamino-NAD+. ATP + Nicotinate D-ribonucleotide <=> Diphosphate + Deamino-NAD+ (R03005, EC 2.7.7.18). Catalysed by nicotinate-nucleotide adenylyltransferase: nadD (V22_07700).
5) Deamino-NAD+ <=> NAD+. ATP + Deamino-NAD+ + L-Glutamine + H2O <=> AMP + Diphosphate + NAD+ + L-Glutamate (R00257, EC 6.3.5.1). Catalysed by NAD+ synthase (glutamine-hydrolysing): nadE (V22_28380).

## Pantothenate biosynthesis, valine/L-aspartate => pantothenate (module M00119, complete in this genome)
1) L-Valine <=> 3-Methyl-2-oxobutanoic acid. Reaction R01214 (ilvE_1, ilvE_2), as in step 5 of module M00019.
2) 3-Methyl-2-oxobutanoic acid <=> 2-Dehydropantoate. 5,10-Methylenetetrahydrofolate + 3-Methyl-2-oxobutanoic acid + H2O <=> Tetrahydrofolate + 2-Dehydropantoate (R01226, EC 2.1.2.11). Catalysed by 3-methyl-2-oxobutanoate hydroxymethyltransferase: panB (V22_22140).
3) 2-Dehydropantoate <=> (R)-Pantoate. (R)-Pantoate + NADP+ <=> 2-Dehydropantoate + NADPH + H+ (R02472, EC 1.1.1.169). Catalysed by 2-dehydropantoate 2-reductase: V22_25300.
4) New starting compound: L-Aspartate <=> beta-Alanine. L-Aspartate <=> beta-Alanine + CO2 (R00489, EC 4.1.1.11, 4.1.1.15). Catalysed by aspartate 1-decarboxylase: panD (V22_28250); glutamate decarboxylase: gadB (V22_15430).
5) (R)-Pantoate + beta-Alanine <=> Pantothenate. ATP + (R)-Pantoate + beta-Alanine <=> AMP + Diphosphate + Pantothenate (R02473, EC 6.3.2.1). Catalysed by pantoate--beta-alanine ligase: panC (V22_36790).

## Coenzyme A biosynthesis, pantothenate => CoA (module M00120, complete in this genome)
1) Pantothenate <=> D-4'-Phosphopantothenate. ATP + Pantothenate <=> ADP + D-4'-Phosphopantothenate (R03018, EC 2.7.1.33). Catalysed by type III pantothenate kinase: coaX (V22_29780).
2) D-4'-Phosphopantothenate <=> (R)-4'-Phosphopantothenoyl-L-cysteine. CTP + D-4'-Phosphopantothenate + L-Cysteine <=> CMP + Diphosphate + (R)-4'-Phosphopantothenoyl-L-cysteine (R04231, EC 6.3.2.5). Catalysed by phosphopantothenoylcysteine decarboxylase / phosphopantothenate---cysteine ligase: coaBC_2 (V22_32230).
3) (R)-4'-Phosphopantothenoyl-L-cysteine <=> Pantetheine 4'-phosphate. (R)-4'-Phosphopantothenoyl-L-cysteine <=> Pantetheine 4'-phosphate + CO2 (R03269, EC 4.1.1.36). Catalysed by phosphopantothenoylcysteine decarboxylase / phosphopantothenate---cysteine ligase: coaBC_2.
4) Pantetheine 4'-phosphate <=> Dephospho-CoA. ATP + Pantetheine 4'-phosphate <=> Diphosphate + Dephospho-CoA (R03035, EC 2.7.7.3). Catalysed by pantetheine-phosphate adenylyltransferase: coaD (V22_23350).
5) Dephospho-CoA <=> CoA. ATP + Dephospho-CoA <=> ADP + CoA (R00130, EC 2.7.1.24). Catalysed by dephospho-CoA kinase: coaE (V22_35480).

## Biotin biosynthesis, pimeloyl-ACP/CoA => biotin (module M00123, complete in this genome)
1) Pimeloyl-[acyl-carrier protein] <=> 8-Amino-7-oxononanoate. Pimeloyl-[acyl-carrier protein] + L-Alanine <=> 8-Amino-7-oxononanoate + Acyl-carrier protein + CO2 (R10124, EC 2.3.1.47). Catalysed by 8-amino-7-oxononanoate synthase: bioF (V22_22170).
2) New starting compound: Pimeloyl-CoA <=> 8-Amino-7-oxononanoate. Pimeloyl-CoA + L-Alanine <=> 8-Amino-7-oxononanoate + CoA + CO2 (R03210, EC 2.3.1.47). Catalysed by 8-amino-7-oxononanoate synthase: bioF.
3) 8-Amino-7-oxononanoate <=> 7,8-Diaminononanoate. S-Adenosyl-L-methionine + 8-Amino-7-oxononanoate <=> S-Adenosyl-4-methylthio-2-oxobutanoate + 7,8-Diaminononanoate (R03231, EC 2.6.1.62). Catalysed by adenosylmethionine---8-amino-7-oxononanoate aminotransferase: bioK (V22_30930).
4) 7,8-Diaminononanoate <=> Dethiobiotin. ATP + 7,8-Diaminononanoate + CO2 <=> ADP + Orthophosphate + Dethiobiotin (R03182, EC 6.3.3.3). Catalysed by dethiobiotin synthetase: bioD1 (V22_00750).
5) Dethiobiotin <=> Biotin. Dethiobiotin + Sulfur donor + 2 S-Adenosyl-L-methionine + 2 e- + 2 H+ <=> Biotin + 2 L-Methionine + 2 5'-Deoxyadenosine (R01078, EC 2.8.1.6). Catalysed by biotin synthase: bioB (V22_22070).

## Assimilatory sulfate reduction, sulfate => H2S (module M00176, complete in this genome)
1) Sulfate <=> Adenylyl sulfate. ATP + Sulfate <=> Diphosphate + Adenylyl sulfate (R00529, EC 2.7.7.4). Catalysed by sulfate adenylyltransferase: sat (V22_04830).
2) Adenylyl sulfate <=> 3'-Phosphoadenylyl sulfate. ATP + Adenylyl sulfate <=> ADP + 3'-Phosphoadenylyl sulfate (R00509, EC 2.7.1.25). Catalysed by adenylylsulfate kinase: cysC (V22_25800).
3) 3'-Phosphoadenylyl sulfate <=> Sulfite. Thioredoxin + 3'-Phosphoadenylyl sulfate <=> Thioredoxin disulfide + Sulfite + Adenosine 3',5'-bisphosphate (R02021, EC 1.8.4.8). Catalysed by phosphoadenosine phosphosulfate reductase: cysH (V22_03780).
4) Sulfite <=> Hydrogen sulfide. Hydrogen sulfide + 3 NADP+ + 3 H2O <=> Sulfite + 3 NADPH + 3 H+ (R00858, EC 1.8.1.2). Catalysed by sulfite reductase (NADPH) flavoprotein alpha-component: cysJ (V22_24470). Alternatively: Hydrogen sulfide + 6 Oxidized ferredoxin + 3 H2O <=> Sulfite + 6 Reduced ferredoxin + 6 H+ (R00859, EC 1.8.7.1). Catalysed by sulfite reductase (ferredoxin): sir_1 (V22_12050).

## Molybdenum cofactor biosynthesis, GTP => molybdenum cofactor (module M00880, complete in this genome)
1) GTP <=> (8S)-3',8-Cyclo-7,8-dihydroguanosine 5'-triphosphate. GTP + S-Adenosyl-L-methionine + Reduced acceptor <=> (8S)-3',8-Cyclo-7,8-dihydroguanosine 5'-triphosphate + 5'-Deoxyadenosine + L-Methionine + Acceptor (R09394, EC 4.1.99.22). Catalysed by GTP 3',8-cyclase: moaA_2 (V22_07080).
2) (8S)-3',8-Cyclo-7,8-dihydroguanosine 5'-triphosphate <=> Precursor Z. (8S)-3',8-Cyclo-7,8-dihydroguanosine 5'-triphosphate + H2O <=> Precursor Z + Diphosphate (R11372, EC 4.6.1.17). Catalysed by cyclic pyranopterin monophosphate synthase: moaC (V22_33170).
3) Precursor Z <=> Molybdopterin. Precursor Z + 2 Thiocarboxy-[sulfur-carrier protein] <=> Molybdopterin + 2 Sulfur-carrier protein (R09395, EC 2.8.1.12). Catalysed by molybdopterin synthase catalytic subunit: moaE1 (V22_07090).
4) Molybdopterin <=> Adenylated molybdopterin. ATP + Molybdopterin <=> Diphosphate + Adenylated molybdopterin (R09726, EC 2.7.7.75). Catalysed by molybdopterin adenylyltransferase: mog (V22_01660).
5) Adenylated molybdopterin <=> Molybdoenzyme molybdenum cofactor. Adenylated molybdopterin + Molybdate <=> Molybdoenzyme molybdenum cofactor + AMP + H2O (R09735, EC 2.10.1.1). Catalysed by molybdopterin molybdotransferase: moeA (V22_16010).

## Adenine ribonucleotide biosynthesis, IMP => ADP,ATP (module M00049, complete in this genome)
1) IMP <=> N6-(1,2-Dicarboxyethyl)-AMP. GTP + IMP + L-Aspartate <=> GDP + Orthophosphate + N6-(1,2-Dicarboxyethyl)-AMP (R01135, EC 6.3.4.4). Catalysed by adenylosuccinate synthase: purA (V22_34940).
2) N6-(1,2-Dicarboxyethyl)-AMP <=> AMP. N6-(1,2-Dicarboxyethyl)-AMP <=> Fumarate + AMP (R01083, EC 4.3.2.2). Catalysed by adenylosuccinate lyase: purB.
3) AMP <=> ADP. ATP + AMP <=> 2 ADP (R00127, EC 2.7.4.3). Catalysed by adenylate kinase: adk (V22_38740).
4) ADP <=> ATP. ATP + NDP <=> ADP + Nucleoside triphosphate (R00331, EC 2.7.4.6). Catalysed by nucleoside-diphosphate kinase: ndk.

## Glycine cleavage system (module M00621, complete in this genome)
1) Glycine + Lipoylprotein <=> [Protein]-S8-aminomethyldihydrolipoyllysine + CO2 (R03425, EC 1.4.4.2). Catalysed by glycine cleavage system P protein (glycine dehydrogenase) subunit 1: gcvPA (V22_26910); glycine cleavage system P protein (glycine dehydrogenase) subunit 2: gcvPB (V22_26900).
2) [Protein]-S8-aminomethyldihydrolipoyllysine + Tetrahydrofolate <=> Dihydrolipoylprotein + 5,10-Methylenetetrahydrofolate + Ammonia (R04125, EC 2.1.2.10). Catalysed by glycine cleavage system T protein (aminomethyltransferase): gcvT (V22_29520).
3) Dihydrolipoylprotein <=> Lipoylprotein. Dihydrolipoylprotein + NAD+ <=> Lipoylprotein + NADH + H+ (R03815, EC 1.8.1.4). Catalysed by dihydrolipoyl dehydrogenase: lpdA, lpd3.
4) From the substrate of step 2: Glycine + Tetrahydrofolate <=> Ammonia + 5,10-Methylenetetrahydrofolate. Glycine + Tetrahydrofolate + NAD+ <=> 5,10-Methylenetetrahydrofolate + Ammonia + CO2 + NADH + H+ (R01221, EC 1.4.1.27). Catalysed by glycine cleavage system P protein (glycine dehydrogenase) subunit 1: gcvPA; glycine cleavage system P protein (glycine dehydrogenase) subunit 2: gcvPB; dihydrolipoyl dehydrogenase: lpdA, lpd3; glycine cleavage system T protein (aminomethyltransferase): gcvT; glycine cleavage system H protein: gcvH_1 (V22_12570), gcvH_2 (V22_26920).

## Leucine biosynthesis, 2-oxoisovalerate => 2-oxoisocaproate (module M00432, complete in this genome)
1) 3-Methyl-2-oxobutanoic acid + Acetyl-CoA <=> alpha-Isopropylmalate. alpha-Isopropylmalate + CoA <=> Acetyl-CoA + 3-Methyl-2-oxobutanoic acid + H2O (R01213, EC 2.3.3.13). Catalysed by 2-isopropylmalate synthase: leuA_1 (V22_14430), leuA_2 (V22_32260).
2) alpha-Isopropylmalate => (2R,3S)-3-Isopropylmalate. alpha-Isopropylmalate <=> 2-Isopropylmaleate + H2O (R03968, EC 4.2.1.33). Catalysed by 3-isopropylmalate/(R)-2-methylmalate dehydratase large subunit: leuC (V22_11780); 3-isopropylmalate/(R)-2-methylmalate dehydratase small subunit: leuD (V22_11790). Then: (2R,3S)-3-Isopropylmalate <=> 2-Isopropylmaleate + H2O (R04001, EC 4.2.1.33). Catalysed by 3-isopropylmalate/(R)-2-methylmalate dehydratase large subunit: leuC; 3-isopropylmalate/(R)-2-methylmalate dehydratase small subunit: leuD.
3) (2R,3S)-3-Isopropylmalate <=> 4-Methyl-2-oxopentanoate. (2R,3S)-3-Isopropylmalate + NAD+ <=> (2S)-2-Isopropyl-3-oxosuccinate + NADH + H+ (R04426, EC 1.1.1.85). Catalysed by 3-isopropylmalate dehydrogenase: leuB (V22_09940). Then: 4-Methyl-2-oxopentanoate + CO2 <=> (2S)-2-Isopropyl-3-oxosuccinate (R01652). Non-enzymatic.

## Fatty acid biosynthesis, initiation (module M00082, complete in this genome)
1) Acetyl-CoA <=> Malonyl-CoA. ATP + Acetyl-CoA + HCO3- <=> ADP + Orthophosphate + Malonyl-CoA (R00742, EC 6.4.1.2). Catalysed by acetyl-CoA carboxylase, biotin carboxylase subunit: accC (V22_38690); acetyl-CoA carboxylase carboxyl transferase subunit alpha: accA (V22_30810); acetyl-CoA carboxylase carboxyl transferase subunit beta: accD (V22_14800); acetyl-CoA carboxylase biotin carboxyl carrier protein: accB (V22_38700).
2) Malonyl-CoA <=> Malonyl-[acyl-carrier protein]. Malonyl-CoA + Acyl-carrier protein <=> CoA + Malonyl-[acyl-carrier protein] (R01626, EC 2.3.1.39). Catalysed by [acyl-carrier-protein] S-malonyltransferase: fabD (V22_34640).
3) From the substrate of step 1: Acetyl-CoA <=> Acetyl-[acyl-carrier protein]. Reaction R01624. No gene is listed for this step.
4) Acetyl-[acyl-carrier protein] + Malonyl-[acyl-carrier protein] <=> Acetoacetyl-[acp]. Reaction R04355 (fabF_1, fabF_2, fabF_3, fabF_4, fabF_5, fabF_6), as in step 1 of module M00083.
* Alternative to steps 3-4: Acetyl-CoA + Malonyl-[acyl-carrier protein] <=> Acetoacetyl-[acp]. Acetyl-CoA + Malonyl-[acyl-carrier protein] <=> Acetoacetyl-[acp] + CoA + CO2 (R10707, EC 2.3.1.180). Catalysed by 3-oxoacyl-[acyl-carrier-protein] synthase III: fabH_1 (V22_32300).

## dTDP-L-Rha biosynthesis, Glc-1P => dTDP-L-Rha (module M00793, complete in this genome)
1) D-Glucose 1-phosphate <=> dTDP-glucose. dTTP + D-Glucose 1-phosphate <=> Diphosphate + dTDP-glucose (R02328, EC 2.7.7.24). Catalysed by glucose-1-phosphate thymidylyltransferase: rmlA (V22_40150).
2) dTDP-glucose <=> dTDP-4-oxo-6-deoxy-D-glucose. dTDP-glucose <=> dTDP-4-oxo-6-deoxy-D-glucose + H2O (R06513, EC 4.2.1.46). Catalysed by dTDP-glucose 4,6-dehydratase: rffG (V22_40130).
3) dTDP-4-oxo-6-deoxy-D-glucose <=> dTDP-4-dehydro-beta-L-rhamnose (R06514, EC 5.1.3.13). Catalysed by dTDP-4-dehydrorhamnose 3,5-epimerase: rmlC (V22_40160).
4) dTDP-4-dehydro-beta-L-rhamnose <=> dTDP-L-rhamnose. dTDP-L-rhamnose + NADP+ <=> dTDP-4-dehydro-beta-L-rhamnose + NADPH + H+ (R02777, EC 1.1.1.133). Catalysed by dTDP-4-dehydrorhamnose reductase: V22_14610, strL (V22_40170).

## Lipoic acid biosynthesis, plants and bacteria, octanoyl-ACP => dihydrolipoyl-E2/H (module M00881, complete in this genome)
1) Octanoyl-[acp] <=> [Lipoyl-carrier protein E2]-N6-octanoyl-L-lysine. Octanoyl-[acp] + Lipoyl-carrier protein E2 <=> [Lipoyl-carrier protein E2]-N6-octanoyl-L-lysine + Acyl-carrier protein (R12427, EC 2.3.1.181). Catalysed by lipoyl(octanoyl) transferase: lipB (V22_17530).
2) [Lipoyl-carrier protein E2]-N6-octanoyl-L-lysine <=> Enzyme N6-(dihydrolipoyl)lysine. [Lipoyl-carrier protein E2]-N6-octanoyl-L-lysine + [Fe-S] cluster scaffold protein carrying a [4Fe-4S]2+ cluster + 2 S-Adenosyl-L-methionine + 2 Reduced [2Fe-2S] ferredoxin + 8 H+ <=> Enzyme N6-(dihydrolipoyl)lysine + [Fe-S] cluster scaffold protein + 2 Hydrogen sulfide + 4 Fe2+ + 2 L-Methionine + 2 5'-Deoxyadenosine + 2 Oxidized [2Fe-2S] ferredoxin (R12423, EC 2.8.1.8). Catalysed by lipoyl synthase: lipA (V22_17540).
3) From the substrate of step 1: Octanoyl-[acp] <=> [Glycine cleavage system H]-N6-octanoyl-L-lysine. Octanoyl-[acp] + Glycine cleavage system H <=> [Glycine cleavage system H]-N6-octanoyl-L-lysine + Acyl-carrier protein (R12428, EC 2.3.1.181). Catalysed by lipoyl(octanoyl) transferase: lipB; lipoyl(octanoyl) transferase: lipM (V22_26890).
4) [Glycine cleavage system H]-N6-octanoyl-L-lysine <=> Dihydrolipoylprotein. [Glycine cleavage system H]-N6-octanoyl-L-lysine + [Fe-S] cluster scaffold protein carrying a [4Fe-4S]2+ cluster + 2 S-Adenosyl-L-methionine + 2 Reduced [2Fe-2S] ferredoxin + 8 H+ <=> Dihydrolipoylprotein + [Fe-S] cluster scaffold protein + 2 Hydrogen sulfide + 4 Fe2+ + 2 L-Methionine + 2 5'-Deoxyadenosine + 2 Oxidized [2Fe-2S] ferredoxin (R12424, EC 2.8.1.8). Catalysed by lipoyl synthase: lipA.

## Serine biosynthesis, glycerate-3P => serine (module M00020, complete in this genome)
1) 3-Phospho-D-glycerate <=> 3-Phosphonooxypyruvate. 3-Phospho-D-glycerate + NAD+ <=> 3-Phosphonooxypyruvate + NADH + H+ (R01513, EC 1.1.1.95). Catalysed by D-3-phosphoglycerate dehydrogenase / 2-oxoglutarate reductase: serA_1 (V22_07400), serA_2 (V22_24840).
2) 3-Phosphonooxypyruvate <=> O-Phospho-L-serine. O-Phospho-L-serine + 2-Oxoglutarate <=> 3-Phosphonooxypyruvate + L-Glutamate (R04173, EC 2.6.1.52). Catalysed by phosphoserine aminotransferase: serC (V22_14230).
3) O-Phospho-L-serine <=> L-Serine. O-Phospho-L-serine + H2O <=> L-Serine + Orthophosphate (R00582, EC 3.1.3.3). Catalysed by phosphoserine phosphatase: pspA_2 (V22_17810).

## Proline biosynthesis, glutamate => proline (module M00015, complete in this genome)
1) L-Glutamate <=> L-Glutamyl 5-phosphate. ATP + L-Glutamate <=> ADP + L-Glutamyl 5-phosphate (R00239, EC 2.7.2.11). Catalysed by glutamate 5-kinase: proB (V22_18930).
2) L-Glutamyl 5-phosphate <=> L-Glutamate 5-semialdehyde. L-Glutamate 5-semialdehyde + Orthophosphate + NADP+ <=> L-Glutamyl 5-phosphate + NADPH + H+ (R03313, EC 1.2.1.41). Catalysed by glutamate-5-semialdehyde dehydrogenase: proA (V22_35250).
3) L-Glutamate 5-semialdehyde <=> (S)-1-Pyrroline-5-carboxylate. L-Glutamate 5-semialdehyde <=> (S)-1-Pyrroline-5-carboxylate + H2O (R03314). Non-enzymatic.
4) (S)-1-Pyrroline-5-carboxylate <=> L-Proline. L-Proline + NADP+ <=> (S)-1-Pyrroline-5-carboxylate + NADPH + H+ (R01251, EC 1.5.1.2). Catalysed by pyrroline-5-carboxylate reductase: proC (V22_04160).

## Phosphatidylethanolamine (PE) biosynthesis, PA => PS => PE (module M00093, complete in this genome)
1) Phosphatidate <=> CDP-diacylglycerol. CTP + Phosphatidate <=> Diphosphate + CDP-diacylglycerol (R01799, EC 2.7.7.41). Catalysed by phosphatidate cytidylyltransferase: cdsA (V22_12620).
2) CDP-diacylglycerol <=> Phosphatidylserine. CDP-diacylglycerol + L-Serine <=> CMP + Phosphatidylserine (R01800, EC 2.7.8.8). Catalysed by CDP-diacylglycerol---serine O-phosphatidyltransferase: V22_10440.
3) Phosphatidylserine <=> Phosphatidylethanolamine. Phosphatidylserine <=> Phosphatidylethanolamine + CO2 (R02055, EC 4.1.1.65). Catalysed by phosphatidylserine decarboxylase: V22_10430.

## Glycogen biosynthesis, glucose-1P => glycogen/starch (module M00854, complete in this genome)
1) D-Glucose 1-phosphate <=> UDP-glucose. Reaction R00289. No gene is listed for this step.
2) UDP-glucose <=> Amylose. Reaction R00292. No gene is listed for this step.
3) From the substrate of step 1: D-Glucose 1-phosphate <=> ADP-glucose. ATP + D-Glucose 1-phosphate <=> Diphosphate + ADP-glucose (R00948, EC 2.7.7.27). Catalysed by glucose-1-phosphate adenylyltransferase: glgC_1 (V22_17630), glgC_2 (V22_19030).
4) ADP-glucose <=> Amylose. ADP-glucose + Amylose <=> ADP + Amylose (R02421, EC 2.4.1.21). Catalysed by starch synthase: glgA_1 (V22_04400).
5) Amylose <=> Starch (R02110, EC 2.4.1.18). Catalysed by 1,4-alpha-glucan branching enzyme: glgB (V22_32570).

## GDP-Man biosynthesis, Fru-6P => GDP-Man (module M01000, complete in this genome)
1) D-Fructose 6-phosphate <=> D-Mannose 6-phosphate. D-Mannose 6-phosphate <=> D-Fructose 6-phosphate (R00772, EC 5.3.1.8). Catalysed by mannose-6-phosphate isomerase: gmuF (V22_32010).
2) D-Mannose 6-phosphate <=> D-Mannose 1-phosphate (R01818, EC 5.4.2.8). Catalysed by phosphomannomutase: glmM (V22_01570).
3) D-Mannose 1-phosphate <=> GDP-mannose. GTP + D-Mannose 1-phosphate <=> Diphosphate + GDP-mannose (R00885, EC 2.7.7.13). Catalysed by mannose-1-phosphate guanylyltransferase: manC (V22_02220).

## Cysteine biosynthesis, serine => cysteine (module M00021, complete in this genome)
1) L-Serine <=> O-Acetyl-L-serine. L-Serine + Acetyl-CoA <=> O-Acetyl-L-serine + CoA (R00586, EC 2.3.1.30). Catalysed by serine O-acetyltransferase: cysE (V22_18050).
2) O-Acetyl-L-serine + Hydrogen sulfide <=> L-Cysteine. O-Acetyl-L-serine + Hydrogen sulfide <=> L-Cysteine + Acetate (R00897, EC 2.5.1.47). Catalysed by cysteine synthase: cysK (V22_33650).

## Phosphate acetyltransferase-acetate kinase pathway, acetyl-CoA => acetate (module M00579, complete in this genome)
1) Acetyl-CoA <=> Acetyl phosphate. Acetyl-CoA + Orthophosphate <=> CoA + Acetyl phosphate (R00230, EC 2.3.1.8). Catalysed by phosphate acetyltransferase: pta_1 (V22_11670); putative phosphotransacetylase: pduL (V22_01000).
2) Acetyl phosphate <=> Acetate. ATP + Acetate <=> ADP + Acetyl phosphate (R00315, EC 2.7.2.1). Catalysed by acetate kinase: ackA (V22_11660).

## Proline degradation, proline => glutamate (module M00970, complete in this genome)
1) L-Proline <=> (S)-1-Pyrroline-5-carboxylate. L-Proline + Quinone <=> (S)-1-Pyrroline-5-carboxylate + Hydroquinone (R01253, EC 1.5.5.2). Catalysed by RHH-type transcriptional regulator, proline utilization regulon repressor / proline dehydrogenase / delta 1-pyrroline-5-carboxylate dehydrogenase: rocA (V22_35060).
2) (S)-1-Pyrroline-5-carboxylate <=> L-Glutamate 5-semialdehyde. L-Glutamate 5-semialdehyde <=> (S)-1-Pyrroline-5-carboxylate + H2O (R03314). Non-enzymatic.
3) L-Glutamate 5-semialdehyde <=> L-Glutamate. L-Glutamate 5-semialdehyde + NADP+ + H2O <=> L-Glutamate + NADPH + H+ (R13148, EC 1.2.1.88). Catalysed by RHH-type transcriptional regulator, proline utilization regulon repressor / proline dehydrogenase / delta 1-pyrroline-5-carboxylate dehydrogenase: rocA.

## GDP-L-Fuc biosynthesis, GDP-Man => GDP-L-Fuc (module M01016, complete in this genome)
1) GDP-mannose <=> GDP-4-dehydro-6-deoxy-D-mannose. GDP-mannose <=> GDP-4-dehydro-6-deoxy-D-mannose + H2O (R00888, EC 4.2.1.47). Catalysed by GDPmannose 4,6-dehydratase: gmd_1 (V22_06360), gmd_2 (V22_08720), gmd_3 (V22_15140).
2) GDP-4-dehydro-6-deoxy-D-mannose <=> GDP-L-fucose. GDP-L-fucose + NADP+ <=> GDP-4-dehydro-6-deoxy-D-mannose + NADPH + H+ (R05692, EC 1.1.1.271). Catalysed by GDP-L-fucose synthase: fcl (V22_16840).

## UDP-GlcA/GalA biosynthesis, UDP-Glc => UDP-GlcA => UDP-GalA (module M00999, complete in this genome)
1) UDP-glucose <=> UDP-glucuronate. UDP-glucose + H2O + 2 NAD+ <=> UDP-glucuronate + 2 NADH + 2 H+ (R00286, EC 1.1.1.22). Catalysed by UDPglucose 6-dehydrogenase: tuaD (V22_22660).
2) UDP-glucuronate <=> UDP-D-galacturonate (R01385, EC 5.1.3.6). Catalysed by UDP-glucuronate 4-epimerase: V22_29160.

## beta-Oxidation (module M00087, partly present)
1) Palmitoyl-CoA <=> trans-Hexadec-2-enoyl-CoA. Reaction R01279. No gene is listed for this step.
2) trans-Hexadec-2-enoyl-CoA <=> (S)-3-Hydroxyhexadecanoyl-CoA. (S)-3-Hydroxyhexadecanoyl-CoA <=> trans-Hexadec-2-enoyl-CoA + H2O (R04738, EC 4.2.1.17). Catalysed by 3-hydroxyacyl-CoA dehydrogenase / enoyl-CoA hydratase / 3-hydroxybutyryl-CoA epimerase: fadJ (V22_22430).
3) (S)-3-Hydroxyhexadecanoyl-CoA <=> 3-Oxopalmitoyl-CoA. (S)-3-Hydroxyhexadecanoyl-CoA + NAD+ <=> 3-Oxopalmitoyl-CoA + NADH + H+ (R04737, EC 1.1.1.35). Catalysed by 3-hydroxyacyl-CoA dehydrogenase / enoyl-CoA hydratase / 3-hydroxybutyryl-CoA epimerase: fadJ.
4) 3-Oxopalmitoyl-CoA <=> Tetradecanoyl-CoA + Acetyl-CoA. Tetradecanoyl-CoA + Acetyl-CoA <=> CoA + 3-Oxopalmitoyl-CoA (R03991, EC 2.3.1.16). Catalysed by acetyl-CoA acyltransferase: fadI (V22_22440).
5) Tetradecanoyl-CoA <=> trans-Tetradec-2-enoyl-CoA. Reaction R03990. No gene is listed for this step.
6) trans-Tetradec-2-enoyl-CoA <=> (S)-3-Hydroxytetradecanoyl-CoA. (S)-3-Hydroxytetradecanoyl-CoA <=> trans-Tetradec-2-enoyl-CoA + H2O (R04740, EC 4.2.1.17). Catalysed by 3-hydroxyacyl-CoA dehydrogenase / enoyl-CoA hydratase / 3-hydroxybutyryl-CoA epimerase: fadJ.
7) (S)-3-Hydroxytetradecanoyl-CoA <=> 3-Oxotetradecanoyl-CoA. (S)-3-Hydroxytetradecanoyl-CoA + NAD+ <=> 3-Oxotetradecanoyl-CoA + NADH (R04739, EC 1.1.1.35). Catalysed by 3-hydroxyacyl-CoA dehydrogenase / enoyl-CoA hydratase / 3-hydroxybutyryl-CoA epimerase: fadJ.
8) 3-Oxotetradecanoyl-CoA <=> Lauroyl-CoA + Acetyl-CoA. Lauroyl-CoA + Acetyl-CoA <=> CoA + 3-Oxotetradecanoyl-CoA (R03858, EC 2.3.1.16). Catalysed by acetyl-CoA acyltransferase: fadI.
9) Lauroyl-CoA <=> 2-trans-Dodecenoyl-CoA. Reaction R03857. No gene is listed for this step.
10) 2-trans-Dodecenoyl-CoA <=> (S)-3-Hydroxydodecanoyl-CoA. (S)-3-Hydroxydodecanoyl-CoA <=> 2-trans-Dodecenoyl-CoA + H2O (R04170, EC 4.2.1.17). Catalysed by 3-hydroxyacyl-CoA dehydrogenase / enoyl-CoA hydratase / 3-hydroxybutyryl-CoA epimerase: fadJ.
11) (S)-3-Hydroxydodecanoyl-CoA <=> 3-Oxododecanoyl-CoA. (S)-3-Hydroxydodecanoyl-CoA + NAD+ <=> 3-Oxododecanoyl-CoA + NADH + H+ (R04741, EC 1.1.1.35). Catalysed by 3-hydroxyacyl-CoA dehydrogenase / enoyl-CoA hydratase / 3-hydroxybutyryl-CoA epimerase: fadJ.
12) 3-Oxododecanoyl-CoA <=> Decanoyl-CoA + Acetyl-CoA. Decanoyl-CoA + Acetyl-CoA <=> CoA + 3-Oxododecanoyl-CoA (R04742, EC 2.3.1.16). Catalysed by acetyl-CoA acyltransferase: fadI.
13) Decanoyl-CoA <=> trans-Dec-2-enoyl-CoA. Reaction R04754. No gene is listed for this step.
14) trans-Dec-2-enoyl-CoA <=> (S)-Hydroxydecanoyl-CoA. (S)-Hydroxydecanoyl-CoA <=> trans-Dec-2-enoyl-CoA + H2O (R04744, EC 4.2.1.17). Catalysed by 3-hydroxyacyl-CoA dehydrogenase / enoyl-CoA hydratase / 3-hydroxybutyryl-CoA epimerase: fadJ.
15) (S)-Hydroxydecanoyl-CoA <=> 3-Oxodecanoyl-CoA. Reaction R04743. No gene is listed for this step.
16) 3-Oxodecanoyl-CoA <=> Octanoyl-CoA + Acetyl-CoA. Octanoyl-CoA + Acetyl-CoA <=> CoA + 3-Oxodecanoyl-CoA (R03778, EC 2.3.1.16). Catalysed by acetyl-CoA acyltransferase: fadI.
17) Octanoyl-CoA <=> trans-Oct-2-enoyl-CoA. Reaction R03777. No gene is listed for this step.
18) trans-Oct-2-enoyl-CoA <=> (S)-3-Hydroxyoctanoyl-CoA. (S)-3-Hydroxyoctanoyl-CoA <=> trans-Oct-2-enoyl-CoA + H2O (R04746, EC 4.2.1.17). Catalysed by 3-hydroxyacyl-CoA dehydrogenase / enoyl-CoA hydratase / 3-hydroxybutyryl-CoA epimerase: fadJ.
19) (S)-3-Hydroxyoctanoyl-CoA <=> 3-Oxooctanoyl-CoA. (S)-3-Hydroxyoctanoyl-CoA + NAD+ <=> 3-Oxooctanoyl-CoA + NADH + H+ (R04745, EC 1.1.1.35). Catalysed by 3-hydroxyacyl-CoA dehydrogenase / enoyl-CoA hydratase / 3-hydroxybutyryl-CoA epimerase: fadJ.
20) 3-Oxooctanoyl-CoA <=> Hexanoyl-CoA + Acetyl-CoA. Hexanoyl-CoA + Acetyl-CoA <=> CoA + 3-Oxooctanoyl-CoA (R04747, EC 2.3.1.16). Catalysed by acetyl-CoA acyltransferase: fadI.
21) Hexanoyl-CoA <=> trans-Hex-2-enoyl-CoA. Hexanoyl-CoA + FAD <=> trans-Hex-2-enoyl-CoA + FADH2 (R04751, EC 1.3.8.1). Catalysed by butyryl-CoA dehydrogenase: mmgC (V22_22420).
22) trans-Hex-2-enoyl-CoA <=> (S)-Hydroxyhexanoyl-CoA. (S)-Hydroxyhexanoyl-CoA <=> trans-Hex-2-enoyl-CoA + H2O (R04749, EC 4.2.1.17). Catalysed by 3-hydroxyacyl-CoA dehydrogenase / enoyl-CoA hydratase / 3-hydroxybutyryl-CoA epimerase: fadJ.
23) (S)-Hydroxyhexanoyl-CoA <=> 3-Oxohexanoyl-CoA. (S)-Hydroxyhexanoyl-CoA + NAD+ <=> 3-Oxohexanoyl-CoA + NADH + H+ (R04748, EC 1.1.1.35). Catalysed by 3-hydroxyacyl-CoA dehydrogenase / enoyl-CoA hydratase / 3-hydroxybutyryl-CoA epimerase: fadJ.
24) 3-Oxohexanoyl-CoA <=> Butanoyl-CoA + Acetyl-CoA. Acetyl-CoA + Butanoyl-CoA <=> CoA + 3-Oxohexanoyl-CoA (R01177, EC 2.3.1.16, 2.3.1.9). Catalysed by acetyl-CoA C-acetyltransferase: fadI.
25) Butanoyl-CoA <=> Crotonoyl-CoA. Butanoyl-CoA + FAD <=> FADH2 + Crotonoyl-CoA (R01175, EC 1.3.8.1). Catalysed by butyryl-CoA dehydrogenase: mmgC.
26) Crotonoyl-CoA <=> (S)-3-Hydroxybutanoyl-CoA. (S)-3-Hydroxybutanoyl-CoA <=> Crotonoyl-CoA + H2O (R03026, EC 4.2.1.17). Catalysed by 3-hydroxyacyl-CoA dehydrogenase / enoyl-CoA hydratase / 3-hydroxybutyryl-CoA epimerase: fadJ.
